One subsystem of AGORA2 Acinetobacter baumannii WM99c, a genome-scale metabolic model of Acinetobacter baumannii WM99c, version 2.01: 22 reactions and 25 genes.

1. O-Acetyl-L-homoserine acetate-lyase, EC 2.5.1.49
   O-Acetyl-L-homoserine + Reduced thioredoxin + thiosulfate(2-) ⇌ Acetate + proton + L-homocysteine + Sulfite + Oxidized thioredoxin  (cytosol)
   Genes: ABWM_RS0115270 or ABWM_RS0104665

2. cysteine synthase (Thiosulfate), EC 2.5.1.47
   O-Acetyl-L-serine + Reduced thioredoxin + thiosulfate(2-) ⇌ Acetate + L-cysteine + proton + Sulfite + Oxidized thioredoxin  (cytosol)
   Genes: ABWM_RS0114645

3. Cysteine Desulfhydrase, EC 4.4.1.1
   L-cysteine + Water → Hydrogen sulfide + Ammonium + Pyruvate  (cytosol)
   Genes: ABWM_RS0106205

4. O-acetylhomoserine (thiol)-lyase, EC 2.5.1.49
   O-Acetyl-L-homoserine + Hydrogen sulfide → Acetate + proton + L-homocysteine  (cytosol)
   Genes: 945555.3.2926.peg or 945555.3.895.peg

5. Adenosylhomocysteinase, EC 3.3.1.1
   S-Adenosyl-L-homocysteine + Water ⇌ Adenosine + L-homocysteine  (cytosol)
   Genes: ABWM_RS0107680

6. Cystathionine Beta-Synthase, EC 4.2.1.22
   L-homocysteine + L-serine → L-cystathionine + Water  (cytosol)
   Genes: 945555.3.1350_7.peg or 945555.3.2816_5.peg

7. cystathionine b-lyase, EC 4.4.1.8
   L-cystathionine + Water → L-homocysteine + Ammonium + Pyruvate  (cytosol)
   Genes: 945555.3.1188_18.peg

8. homocysteine S-methyltransferase, EC 2.1.1.10
   S-Adenosyl-L-methionine + L-homocysteine → S-Adenosyl-L-homocysteine + proton + L-methionine  (cytosol)
   Genes: 945555.3.12.peg

9. Methyltransferase, EC 2.1.1.-
   5 Methyltetrahydropteroyltri L glutamate + S-Adenosyl-L-homocysteine + proton ⇌ S-Adenosyl-L-methionine + Tetrahydropteroyltri L glutamate  (cytosol)
   Genes: ABWM_RS0108565

10. S-adenosylhomocysteine nucleosidase reversible, EC 3.2.2.9
   S-Adenosyl-L-homocysteine + Water ⇌ Adenine + S-Ribosyl-L-homocysteine  (cytosol)
   Genes: ABWM_RS0111195 and ABWM_RS0111195

11. Methionine Adenosyltransferase, EC 2.5.1.6
   ATP + Water + L-methionine → S-Adenosyl-L-methionine + hydrogenphosphate + Diphosphate  (cytosol)
   Genes: ABWM_RS0103220

12. L-methionine-S-oxide reductase, reversible, EC 1.8.4.13, 1.8.4.14
   L-Methionine Sulfoxide + Reduced thioredoxin ⇌ Water + L-methionine + Oxidized thioredoxin  (cytosol)
   Genes: ABWM_RS0109525

13. Homocysteine Methyltransferase, EC 2.1.1.10
   L-homocysteine + S-Methyl-L-methionine → proton + 2 L-methionine  (cytosol)
   Genes: ABWM_RS0100085

14. Methionine Synthase, EC 2.1.1.13
   5-Methyltetrahydrofolate + L-homocysteine → proton + L-methionine + 5,6,7,8-Tetrahydrofolate  (cytosol)
   Genes: 945555.3.2337.peg

15. 5 methyltetrahydropteroyltriglutamate homocysteine S methyltransferase, EC 2.1.1.14
   5 Methyltetrahydropteroyltri L glutamate + L-homocysteine → L-methionine + Tetrahydropteroyltri L glutamate  (cytosol)
   Genes: 945555.3.1647_18.peg

16. cysteine synthase, EC 2.5.1.47
   O-Acetyl-L-serine + Hydrogen sulfide → Acetate + L-cysteine + proton  (cytosol)
   Genes: 945555.3.1350_7.peg or 945555.3.2816_5.peg

17. O-succinylhomoserine lyase (H2S), irreversible, EC 4.2.99.9
   Hydrogen sulfide + O-Succinyl-L-homoserine → proton + L-homocysteine + Succinate  (cytosol)
   Genes: ABWM_RS0104665 or ABWM_RS0115270

18. homoserine O-succinyltransferase, EC 2.3.1.46
   L-homoserine + Succinyl-CoA → Coenzyme A + O-Succinyl-L-homoserine  (cytosol)
   Genes: 945555.3.3543.peg

19. RE3009C
   Phosphoadenosine phosphosulfate + Reduced thioredoxin → 2 proton + adenosine 3,5-bismonophosphate(4-) + Sulfite + Oxidized thioredoxin  (cytosol)
   Genes: (ABWM_RS0118085 or ABWM_RS0110465) and ABWM_RS0118085

20. Serine acetyltransferase (EC 2.3.1.30)
   Acetyl-CoA + L-serine → O-Acetyl-L-serine + Coenzyme A  (cytosol)
   Genes: 945555.3.241_1.peg or 945555.3.444_1.peg

21. 2-keto-4-methylthiobutyrate transamination, EC 2.6.1.5, 2.6.1.57
   2-keto-4-methylthiobutyrate + L-glutamate → 2-Oxoglutarate + L-methionine  (cytosol)
   Genes: ABWM_RS0111610

22. L-Serine Ammonia-Lyase Ec:4.3.1.17
   L-serine → Ammonium + Pyruvate  (cytosol)
   Genes: ABWM_RS0119415 and ABWM_RS0119415

Genes: ABWM_RS0108565, ABWM_RS0107680, ABWM_RS0111195, 945555.3.2926.peg, 945555.3.895.peg, ABWM_RS0115270, ABWM_RS0104665, ABWM_RS0106205, 945555.3.1350_7.peg, 945555.3.2816_5.peg, ABWM_RS0114645, 945555.3.1188_18.peg, 945555.3.12.peg, ABWM_RS0100085, 945555.3.3543.peg, ABWM_RS0103220, 945555.3.2337.peg, ABWM_RS0109525, 945555.3.1647_18.peg, ABWM_RS0118085, ABWM_RS0110465, 945555.3.241_1.peg, 945555.3.444_1.peg, ABWM_RS0111610, ABWM_RS0119415

Subsystem: Methionine and cysteine metabolism